One subsystem of Path2Models BMID000000140284, a genome-scale metabolic model of Brevundimonas subvibrioides (strain ATCC 15264 / DSM 4735 / LMG 14903 / NBRC 16000 / CB 81): 27 reactions and 50 genes.
The model assigns no subsystems; reactions are grouped by the KEGG pathway of their KEGG reaction, so a group may be only a fragment of its pathway. Arrows are two-way because the pipeline did not curate directions.

reaction | equation | compartment | EC | gene rule | PMID
10-Formyltetrahydrofolate:L-methionyl-tRNA N-formyltransferase | (6S)-5,6,7,8-tetrahydrofolate + N-formylmethionyl-tRNA(fMet) <=> 10-formyltetrahydrofolate(2-) + Met-tRNA(Met) | intracellular | 2.1.2.9 | Bresu_3214 | -
L-Methionine:tRNAMet ligase (AMP-forming) | H(+) + diphosphate(3-) + AMP + Met-tRNA(Met) <=> ATP + L-methionine zwitterion + tRNA(Met) | intracellular | 6.1.1.10 | Bresu_1587 or MetaCyc_GHJJ_1603_MONOMER | -
L-Cysteine:tRNA(Cys) ligase (AMP-forming) | H(+) + ATP + L-cysteine zwitterion + tRNA(Cys) <=> diphosphate(3-) + AMP + L-cysteinyl-tRNA(Cys) | intracellular | 6.1.1.16 | Bresu_1687 or MetaCyc_GHJJ_1705_MONOMER | -
L-glutamate:tRNA(Glu) ligase (AMP-forming) | ATP + L-glutamate + tRNA(Glu) <=> diphosphate(3-) + AMP + L-glutamyl-tRNA(Glu) | intracellular | 6.1.1.17, 6.1.1.24 | Bresu_1810 or Bresu_2146 or MetaCyc_GHJJ_1833_MONOMER or MetaCyc_GHJJ_2177_MONOMER | -
Glu-tRNA(Gln):L-glutamine amido-ligase(ADP-forming) | H2O + ATP + L-glutamine zwitterion + L-glutamyl-tRNA(Glu) <=> 2 H(+) + ADP + L-glutamate + Gln-tRNA(Gln) + phosphate | intracellular | 6.3.5.7 | Bresu_1839 or Bresu_1840 or Bresu_1842 or MetaCyc_GHJJ_1864_MONOMER or MetaCyc_GHJJ_1865_MONOMER or MetaCyc_GHJJ_1867_MONOMER | -
L-Glutamine:tRNA(Gln) ligase (AMP-forming) | H(+) + diphosphate(3-) + AMP + Gln-tRNA(Gln) <=> ATP + L-glutamine zwitterion + tRNA(Gln) | intracellular | 6.1.1.18 | - | -
Asp-tRNA(Asn):L-glutamine amido-ligase (ADP-forming) | H2O + ATP + L-glutamine zwitterion + L-aspartyl-tRNA(Asn) <=> 2 H(+) + ADP + L-glutamate + Asn-tRNA(Asn) + phosphate | intracellular | 6.3.5.6 | Bresu_1839 or Bresu_1840 or Bresu_1842 or MetaCyc_GHJJ_1864_MONOMER or MetaCyc_GHJJ_1865_MONOMER or MetaCyc_GHJJ_1867_MONOMER | -
L-Asparagine:tRNA(Asn) ligase (AMP-forming) | H(+) + diphosphate(3-) + AMP + Asn-tRNA(Asn) <=> L-asparagine zwitterion + ATP + tRNA(Asn) | intracellular | 6.1.1.22 | - | -
L-Aspartate:tRNAAsp ligase (AMP-forming) | ATP + L-aspartate(1-) + tRNA(Asn) <=> diphosphate(3-) + AMP + L-aspartyl-tRNA(Asn) | intracellular | 6.1.1.-, 6.1.1.23 | - | -
L-Aspartate:tRNA(Asp) ligase (AMP-forming) | ATP + L-aspartate(1-) + tRNA(Asp) <=> diphosphate(3-) + AMP + L-aspartyl-tRNA(Asn) | intracellular | 6.1.1.12, 6.1.1.23 | Bresu_2210 or MetaCyc_GHJJ_2242_MONOMER | -
L-Isoleucine:tRNA(Ile) ligase (AMP-forming) | H(+) + diphosphate(3-) + AMP + L-isoleucyl-tRNA(Ile) <=> L-isoleucine zwitterion + ATP + tRNA(Ile) | intracellular | 6.1.1.5 | Bresu_2239 or MetaCyc_GHJJ_2271_MONOMER | -
L-Histidine:tRNA(His) ligase (AMP-forming) | H(+) + diphosphate(3-) + AMP + L-histidyl-tRNA(His) <=> L-histidine zwitterion + ATP + tRNA(His) | intracellular | 6.1.1.21 | Bresu_0269 or MetaCyc_GHJJ_271_MONOMER | -
L-Phenylalanine:tRNA(Ala) ligase (AMP-forming) | H(+) + diphosphate(3-) + AMP + L-phenylalanyl-tRNA(Phe) <=> ATP + tRNA(Phe) + L-phenylalanine | intracellular | 6.1.1.20 | Bresu_0491 or Bresu_0493 or MetaCyc_GHJJ_494_MONOMER or MetaCyc_GHJJ_496_MONOMER | -
L-Arginine:tRNA(Arg) ligase (AMP-forming) | 2 H(+) + diphosphate(3-) + AMP + Arg-tRNA(Arg) <=> ATP + L-argininium(1+) + tRNA(Arg) | intracellular | 6.1.1.19 | Bresu_2724 or MetaCyc_GHJJ_2765_MONOMER | -
glycine:tRNA(Gly) ligase (AMP-forming) | H(+) + diphosphate(3-) + AMP + glycyl-tRNA(Gly) <=> glycine + ATP + tRNA(Gly) | intracellular | 6.1.1.14 | Bresu_2771 or Bresu_2772 or MetaCyc_GHJJ_2819_MONOMER or MetaCyc_GHJJ_2820_MONOMER | -
L-Serine:tRNA(Ser) ligase (AMP-forming) | H(+) + diphosphate(3-) + AMP + L-seryl-tRNA(Ser) <=> ATP + L-serine + tRNA(Ser) | intracellular | 6.1.1.11 | Bresu_2625 or MetaCyc_GHJJ_2665_MONOMER | -
L-serine:tRNASec ligase (AMP-forming) | H(+) + ATP + L-serine + tRNA(Sec) <=> diphosphate(3-) + AMP + L-seryl-tRNA(Sec) | intracellular | 6.1.1.11 | Bresu_2625 or MetaCyc_GHJJ_2665_MONOMER | -
L-Valine:tRNAVal ligase (AMP-forming) | H(+) + diphosphate(3-) + AMP + L-valyl-tRNA(Val) <=> L-valine zwitterion + ATP + tRNA(Val) | intracellular | 6.1.1.9 | Bresu_1820 or MetaCyc_GHJJ_1845_MONOMER | -
L-Alanine:tRNA(Ala) ligase (AMP-forming) | H(+) + diphosphate(3-) + AMP + Ala-tRNA(Ala) <=> ATP + L-alanine zwitterion + tRNA(Ala) | intracellular | 6.1.1.7 | Bresu_1174 or MetaCyc_GHJJ_1186_MONOMER | -
L-Lysine:tRNALys ligase (AMP-forming) | H(+) + ATP + L-lysinium(1+) + MNXM95609 <=> diphosphate(3-) + AMP + L-lysyl-tRNA(Lys) | intracellular | 6.1.1.6 | Bresu_2350 or MetaCyc_GHJJ_2383_MONOMER | -
L-Leucine:tRNA(Leu) ligase (AMP-forming) | H(+) + diphosphate(3-) + AMP + Leu-tRNA(Leu) <=> L-leucine zwitterion + ATP + tRNA(Leu) | intracellular | 6.1.1.4 | Bresu_0376 or MetaCyc_GHJJ_378_MONOMER | -
L-Threonine:tRNA(Thr) ligase (AMP-forming) | H(+) + diphosphate(3-) + AMP + L-threonyl-tRNA(Thr) <=> L-threonine zwitterion + ATP + tRNA(Thr) | intracellular | 6.1.1.3 | Bresu_0605 or MetaCyc_GHJJ_610_MONOMER | -
L-Tryptophan -tRNA(Trp) ligase (AMP-forming) | H(+) + diphosphate(3-) + AMP + L-tryptophyl-tRNA(Trp) <=> ATP + tRNA(Trp) + L-tryptophan zwitterion | intracellular | 6.1.1.2 | Bresu_0290 or MetaCyc_GHJJ_292_MONOMER | -
L-Tyrosine:tRNA(Tyr) ligase (AMP-forming) | H(+) + diphosphate(3-) + AMP + L-tyrosyl-tRNA(Tyr) <=> ATP + L-tyrosine zwitterion + tRNA(Tyr) | intracellular | 6.1.1.1 | Bresu_2186 or MetaCyc_GHJJ_2217_MONOMER | -
L-proline:tRNA(Pro) ligase (AMP-forming) | H(+) + diphosphate(3-) + AMP + L-prolyl-tRNA(Pro) <=> L-proline + ATP + tRNA(Pro) | intracellular | 6.1.1.15 | Bresu_1961 or MetaCyc_GHJJ_1991_MONOMER | -
L-Glutamate:tRNA(Gln) ligase (AMP-forming) | H(+) + ATP + tRNA(Gln) + L-glutamate <=> diphosphate(3-) + AMP + L-glutamyl-tRNA(Glu) | intracellular | 6.1.1.24 | MetaCyc_GHJJ_1109_MONOMER | -
selenophosphate:L-seryl-tRNASec selenium transferase | H(+) + phosphate + L-selenocysteinyl-tRNA(Sec) <=> selenophosphate + L-seryl-tRNA(Sec) | intracellular | 2.9.1.1 | - | -

Genes: Bresu_3214, Bresu_1810, Bresu_2146, MetaCyc_GHJJ_1833_MONOMER, MetaCyc_GHJJ_2177_MONOMER, Bresu_2239, MetaCyc_GHJJ_2271_MONOMER, Bresu_0269, MetaCyc_GHJJ_271_MONOMER, Bresu_0491, Bresu_0493, MetaCyc_GHJJ_494_MONOMER, MetaCyc_GHJJ_496_MONOMER, Bresu_2724, MetaCyc_GHJJ_2765_MONOMER, Bresu_1687, MetaCyc_GHJJ_1705_MONOMER, Bresu_2771, Bresu_2772, MetaCyc_GHJJ_2819_MONOMER, MetaCyc_GHJJ_2820_MONOMER, Bresu_2210, MetaCyc_GHJJ_2242_MONOMER, Bresu_2625, MetaCyc_GHJJ_2665_MONOMER, Bresu_1587, MetaCyc_GHJJ_1603_MONOMER, Bresu_1820, MetaCyc_GHJJ_1845_MONOMER, Bresu_1174, MetaCyc_GHJJ_1186_MONOMER, Bresu_2350, MetaCyc_GHJJ_2383_MONOMER, Bresu_0376, MetaCyc_GHJJ_378_MONOMER, Bresu_0605, MetaCyc_GHJJ_610_MONOMER, Bresu_0290, MetaCyc_GHJJ_292_MONOMER, Bresu_2186, MetaCyc_GHJJ_2217_MONOMER, Bresu_1961, MetaCyc_GHJJ_1991_MONOMER, Bresu_1839, Bresu_1840, Bresu_1842, MetaCyc_GHJJ_1864_MONOMER, MetaCyc_GHJJ_1865_MONOMER, MetaCyc_GHJJ_1867_MONOMER, MetaCyc_GHJJ_1109_MONOMER

Subsystem: Aminoacyl-tRNA biosynthesis